1631871.0 (lanl/friendlyNets): Pantothenate and CoA biosynthesis
Organism: Weissella thailandensis
11 reactions and 8 genes.
The model file names no subsystems; reactions are grouped by the subsystem or pathway that their identifiers have in BiGG, VMH, KEGG or MetaCyc, so a group may be only a fragment of its pathway.

- apo-ACP + CoA <=> Adenosine 3-5-bisphosphate + ACP in the cytosol. CoA:apo-[acyl-carrier-protein] pantetheinephosphotransferase (EC 2.7.8.-, 2.7.8.7), encoded by WP_075269008.1.
- PAN + ATP => ADP + H+ + 4-phosphopantothenate in the cytosol. ATP:pantothenate 4'-phosphotransferase (EC 2.7.1.33), encoded by WP_075269402.1.
- CTP + 4-phosphopantothenate + L-Cysteine => (R)-4'-Phosphopantothenoyl-L-cysteine + PPi + CMP + 2 H+ in the cytosol. (R)-4'-Phosphopantothenate:L-cysteine ligase (EC 6.3.2.5), encoded by WP_075269912.1.
- H+ + (R)-4'-Phosphopantothenoyl-L-cysteine => CO2 + Phosphopantetheine in the cytosol. N-[(R)-4'-Phosphopantothenoyl]-L-cysteine carboxy-lyase (EC 4.1.1.36), encoded by WP_075269912.1.
- Phosphopantetheine + ATP => PPi + Dephospho-CoA in the cytosol. ATP:pantetheine-4'-phosphate adenylyltransferase (EC 2.7.7.3), encoded by WP_075269814.1.
- Dephospho-CoA + ATP => ADP + CoA + H+ in the cytosol. ATP:dephospho-CoA 3'-phosphotransferase (EC 2.7.1.24), encoded by WP_075269674.1.
- ATP + L-Cysteine + 4-phosphopantothenate => PPi + AMP + 2 H+ + (R)-4'-Phosphopantothenoyl-L-cysteine in the cytosol. (R)-4'-Phosphopantothenate:L-cysteine ligase (EC 6.3.2.5, 6.3.2.51), encoded by WP_075269912.1.
- Pantoate + NADP <=> 2-Dehydropantoate + NADPH + H+ in the cytosol. (R)-Pantoate:NADP+ 2-oxidoreductase (EC 1.1.1.169), encoded by WP_075270513.1 or WP_075268803.1 or WP_075270115.1.
- Pantetheine + ATP => ADP + H+ + Phosphopantetheine in the cytosol. ATP:pantothenate 4'-phosphotransferase (EC 2.7.1.33, 2.7.1.34), encoded by WP_075269402.1.
- NADPH + H+ + ALCTT => NADP + 2,3-Dihydroxy-isovalerate in the cytosol. 2,3-Dihydroxy-3-methylbutanoate:NADP+ oxidoreductase (isomerizing) (EC 1.1.1.86), no gene assigned.
- 2,3-Dihydroxy-isovalerate => H2O + 3-Methyl-2-oxobutanoate in the cytosol. 2,3-Dihydroxy-3-methylbutanoate hydro-lyase (EC 4.2.1.9), no gene assigned.